SRR9220222.asm1 (Gibbons-Lab/2021_microbiome_course_data): Fructose and mannose metabolism
Organism: an organism or community that the file does not name
8 reactions and 15 genes.
The model file names no subsystems; reactions are grouped by the subsystem or pathway that their identifiers have in BiGG, VMH, KEGG or MetaCyc, so a group may be only a fragment of its pathway.

1. A6PAG
   ATP + D-Galactose -> ADP + D-Galactose 6-phosphate + H+  (cytosol)
   Genes: k141_238_26

2. CD6P
   CTP + D-Fructose 6-phosphate -> CDP + D-Fructose 1,6-bisphosphate + H+  (cytosol)
   Genes: k141_6_18

3. D Fructose 1 phosphate D glyceraldehyde 3 phosphate lyase (FBA2), EC 4.1.2.13
   D-Fructose 1-phosphate <-> Dihydroxyacetone phosphate + D-Glyceraldehyde  (cytosol)
   Genes: k141_165_13 or k141_229_3 or k141_235_3 or k141_308_7 or k141_95_41

4. ID6P
   D-Fructose 6-phosphate + ITP -> D-Fructose 1,6-bisphosphate + H+ + IDP  (cytosol)
   Genes: k141_6_18

5. Mannose 1 phosphate guanylyltransferase (MAN1PT), EC 2.7.7.13
   GTP + H+ + D-Mannose 1-phosphate -> GDP-D-mannose + Diphosphate  (cytosol)
   Genes: k141_226_89 or k141_38_44 or k141_38_54

6. L-rhamnose transport via proton symport (RMNt)
   H+ [extracellular space] + L-Rhamnose [extracellular space] -> H+ [cytosol] + L-Rhamnose [cytosol]
   Genes: k141_129_83

7. D sorbitol dehydrogenase  D fructose producing (SBTD_D2), EC 1.1.1.14, 1.1.1.15
   NAD+ + D-Sorbitol -> D-Fructose + H+ + NADH  (cytosol)
   Genes: k141_129_82 or k141_129_84 or k141_27_13 or k141_308_47

8. UTP:D-fructose-6-phosphate 1-phosphotransferase EC:2.7.1.11 (r0191)
   D-Fructose 6-phosphate + UTP -> D-Fructose 1,6-bisphosphate + H+ + UDP  (cytosol)
   Genes: k141_6_18

Genes: k141_238_26, k141_6_18, k141_165_13, k141_229_3, k141_235_3, k141_308_7, k141_95_41, k141_226_89, k141_38_44, k141_38_54, k141_129_83, k141_129_82, k141_129_84, k141_27_13, k141_308_47